output_orthofinder_from_creinhardtii (svooss/iSO1949_N_oceanica-GEM): Nitrogen metabolism
Organism: Chlamydomonas reinhardtii
12 reactions and 25 genes.

reaction | equation | compartment | EC | gene rule | PMID
ASPS: asparagine synthase (glutamine-hydrolysing) | ATP + L-Aspartate + L-Glutamine + H2O => AMP + Diphosphate + L-Asparagine + L-Glutamate + H+ | cytosol | - | Cre01.g004300.t1.2 or Cre07.g321050.t1.1 | -
ASPSE: asparaginase | L-Asparagine + H2O + H+ => L-Aspartate + Ammonium | glyoxysome | 3.5.1.1, 3.5.1.38, 3.5.5.4 | Cre13.g576150.t1.1 or Cre08.g385400.t1.2 or Cre08.g385400.t2.1 | -
CPS: carbamoyl-phosphate synthase (ammonia) | 2 ATP + Ammonium + CO2 + H2O => 2 ADP + Phosphate + Carbamoyl phosphate + 3 H+ | chloroplast | 6.3.4.16 | Cre08.g358580.t1.1 | -
GLYS: glycine synthase | 5,10-Methylenetetrahydrofolate + Ammonium + CO2 + NADH => Glycine + 5,6,7,8-Tetrahydrofolate + NAD+ | mitochondria | - | Cre10.g459000.t1.1 and (Cre12.g552850.t1.1 or Cre03.g193750.t1.1) | -
NITRsabineNO: nitrite reductase (NO-forming) | Nitrite + Ferrocytochrome c + 2 H+ => Nitric oxide + H2O + Ferricytochrome c | chloroplast | - | Cre08.g360550.t1.1 and (Cre16.g651050.t1.2 or Cre16.g670950.t1.2) | -
NO2R: Ammonia:ferredoxin oxidoreductase | Nitrite + 6 Reduced ferredoxin => Ammonium + 2 H2O + 6 Oxidized ferredoxin + 4 H+ | chloroplast | 1.7.7.1 | Cre09.g410750.t1.2 and (Cre16.g658400.t1.2 or Cre17.g700950.t1.2 or Cre03.g183850.t1.2 or Cre06.g306350.t1.2 or Cre07.g334800.t1.2 or Cre07.g334800.t2.1) | -
NODOx: nitric oxide, NADH2:oxygen oxidoreductase | 2 Nitric oxide + 2 O2 + NADH => 2 Nitrate + NAD+ + H+ | cytosol | 1.14.12.17 | Cre01.g000350.t1.1 | -
NITR: nitrate reductase (NADH) | Nitrate + NADH + H+ => Nitrite + NAD+ + H2O | cytosol | 1.7.1.1, 1.7.1.2 | Cre09.g410950.t1.2 | -
NODOy: nitric oxide, NADPH2:oxygen oxidoreductase | 2 Nitric oxide + 2 O2 + NADPH => 2 Nitrate + NADP+ + H+ | cytosol | 1.14.12.17 | Cre01.g000350.t1.1 | -
GALh: glutamate---ammonia ligase, chloroplast | ATP + L-Glutamate + Ammonium => ADP + Phosphate + L-Glutamine + H+ | chloroplast | 6.3.1.2 | Cre12.g530600.t1.1 or Cre12.g530650.t1.1 or Cre12.g530650.t2.1 | -
GLUS: glutamate synthase (NADH) | L-Glutamine + 2-Oxoglutarate + NADH + H+ => 2 L-Glutamate + NAD+ | chloroplast | 1.4.1.14 | Cre13.g592200.t1.2 | -
GLUSsabinenadph: glutamate synthase (NADPH) | L-Glutamine + 2-Oxoglutarate + NADPH + H+ => 2 L-Glutamate + NADP+ | chloroplast | - | Cre13.g592200.t1.2 | -

Genes: Cre01.g004300.t1.2, Cre07.g321050.t1.1, Cre13.g576150.t1.1, Cre08.g385400.t1.2, Cre08.g385400.t2.1, Cre12.g530600.t1.1, Cre12.g530650.t1.1, Cre12.g530650.t2.1, Cre13.g592200.t1.2, Cre08.g358580.t1.1, Cre10.g459000.t1.1, Cre12.g552850.t1.1, Cre03.g193750.t1.1, Cre09.g410950.t1.2, Cre08.g360550.t1.1, Cre16.g651050.t1.2, Cre16.g670950.t1.2, Cre09.g410750.t1.2, Cre16.g658400.t1.2, Cre17.g700950.t1.2, Cre03.g183850.t1.2, Cre06.g306350.t1.2, Cre07.g334800.t1.2, Cre07.g334800.t2.1, Cre01.g000350.t1.1